acIB-AMD-7_SEED_model (joshamilton/Hamilton_acI_2017): Exchange and demand reactions
Organism: an organism or community that the file does not name
33 reactions.

Boundary reactions, extracellular_0, both ways: L-Valine; Thyminose; Spermidine; Glycerol-3-phosphate; K+; D-Ribose; Maltohexaose; L-Isoleucine; NH3; L-Leucine; Fe2+; Cl-; Cd2+; Amylotriose; Cytosine; Hg2+; Sulfate; Thiamin; Nitrate; Uracil; Cu2+; Pb; Maltose; Urea; Putrescine; Allantoin; Nitrite; Mg; fe3; H2O; CO2; O2.
Boundary reactions, cytosol_0, both ways: Biomass.